Glycerophospholipid metabolism in an organism or community that the file does not name
Subsystem of GCF_019131515.1 (pascalaldo/bigg_models_data), a genome-scale metabolic model of an organism or community that the file does not name. It holds 11 reactions and 9 genes.
The model file names no subsystems; reactions are grouped by the subsystem or pathway that their identifiers have in BiGG, VMH, KEGG or MetaCyc, so a group may be only a fragment of its pathway.

- 2 Phosphatidylglycerol (dihexadecanoyl, n-C16:0) <=> Cardiolipin (tetrahexadecanoyl, n-C16:0) + Glycerol in the cytosol. Cardiolipin synthase (n-C16:0), encoded by CLOINNGCF_019131515_07120. MetaNetX MNXR96784.
- CDP-1,2-dihexadecanoylglycerol + Phosphatidylglycerol (dihexadecanoyl, n-C16:0) <=> Cardiolipin (tetrahexadecanoyl, n-C16:0) + CMP + H+ in the cytosol. CLS, no gene assigned.
- 1,2-Diacyl-sn-glycerol (dihexadecanoyl, n-C16:0) + ATP => ADP + H+ + 1,2-dihexadecanoyl-sn-glycerol 3-phosphate in the cytosol. Diacylglycerol kinase (n-C16:0) (EC 2.7.1.107), encoded by CLOINNGCF_019131515_11350. MetaNetX MNXR97094.
- CTP + H+ + 1,2-dihexadecanoyl-sn-glycerol 3-phosphate => CDP-1,2-dihexadecanoylglycerol + Diphosphate in the cytosol. CDP-diacylglycerol synthetase (n-C16:0) (EC 2.7.7.41), encoded by CLOINNGCF_019131515_08615 or CLOINNGCF_019131515_10595. MetaNetX MNXR97157.
- CDP-1,2-dihexadecanoylglycerol + Glycerol 3-phosphate => CMP + H+ + Phosphatidylglycerophosphate (dihexadecanoyl, n-C16:0) in the cytosol. Phosphatidylglycerol synthase (n-C16:0) (EC 2.7.8.5), encoded by CLOINNGCF_019131515_08960. MetaNetX MNXR102592.
- Dihydroxyacetone phosphate + H+ + NADH <=> Glycerol 3-phosphate + NAD+ in the cytosol. Glycerol 3 phosphate dehydrogenase  NAD (EC 1.1.1.8, 1.1.1.94), encoded by CLOINNGCF_019131515_08315 or CLOINNGCF_019131515_11205 or CLOINNGCF_019131515_17160. Rhea 11092, 11093; KEGG R00842; MetaNetX MNXR99876.
- H2O + Phosphatidylglycerophosphate (dihexadecanoyl, n-C16:0) => Phosphatidylglycerol (dihexadecanoyl, n-C16:0) + Phosphate in the periplasm. Phosphatidylglycerol phosphate phosphatase (periplasm, n-C16:0) (EC 3.1.3.27), no gene assigned. MetaNetX MNXR102563.
- 2 Phosphatidylglycerol (dihexadecanoyl, n-C16:0) <=> Cardiolipin (tetrahexadecanoyl, n-C16:0) + Glycerol in the periplasm. Cardiolipin synthase (periplasmic, n-C16:0), no gene assigned. MetaNetX MNXR96784.
- Cardiolipin (tetrahexadecanoyl, n-C16:0) + H2O => H+ + 1,2-dihexadecanoyl-sn-glycerol 3-phosphate + Phosphatidylglycerol (dihexadecanoyl, n-C16:0) in the periplasm. Cardiolipin hydrolase (periplasm, n-C16:0), no gene assigned. MetaNetX MNXR96777.
- H2O + 1,2-dihexadecanoyl-sn-glycerol 3-phosphate => 1,2-Diacyl-sn-glycerol (dihexadecanoyl, n-C16:0) + Phosphate in the periplasm. Phosphatidate phosphatase (periplasmic, n-C16:0) (EC 3.1.3.4), no gene assigned. MetaNetX MNXR102350.
- 5 H+ + 3 NADH + Sulfite => 3 H2O + Hydrogen sulfide + 3 NAD+ in the cytosol. Sulfite reductase, encoded by CLOINNGCF_019131515_09985. KEGG R10146; MetaNetX MNXR104457.

Genes: CLOINNGCF_019131515_07120, CLOINNGCF_019131515_11350, CLOINNGCF_019131515_08615, CLOINNGCF_019131515_10595, CLOINNGCF_019131515_08315, CLOINNGCF_019131515_11205, CLOINNGCF_019131515_17160, CLOINNGCF_019131515_08960, CLOINNGCF_019131515_09985